Folate Metabolism in an organism or community that the file does not name
Subsystem of SRR9220127.asm1 (Gibbons-Lab/2021_microbiome_course_data), a genome-scale metabolic model of an organism or community that the file does not name. It holds 19 reactions and 42 genes.
The model file names no subsystems; reactions are grouped by the subsystem or pathway that their identifiers have in BiGG, VMH, KEGG or MetaCyc, so a group may be only a fragment of its pathway.

reaction | equation | compartment | EC | gene rule | PMID
Alkaline phosphatase  Dihydroneopterin | 2-Amino-4-hydroxy-6-(erythro-1,2,3-trihydroxypropyl)dihydropteridine triphosphate + 3 H2O -> Dihydroneopterin + 2 H+ + 3 Phosphate | cytosol | 3.1.3.1 | k141_308_6 or k141_388_40 or k141_746_10 | -
Folate reductase | Folate + NADPH + H+ -> 7,8-Dihydrofolate + NADP+ | cytosol | 1.5.1.3 | k141_137_88 or k141_156_12 | -
Formimidoyltransferase cyclodeaminase reversible | 5-Formiminotetrahydrofolate + 2 H+ -> 5,10-Methenyltetrahydrofolate + Ammonium | cytosol | 4.3.1.4 | k141_305_3 or k141_305_6 | -
Methenyltetrahydrofolate cyclohydrolase | H2O + 5,10-Methenyltetrahydrofolate <-> 10-Formyltetrahydrofolate + H+ | cytosol | 1.5.1.15, 3.5.4.9 | k141_305_6 or k141_480_5 or k141_592_43 or k141_815_5 | -
Formyltetrahydrofolate deformylase | 10-Formyltetrahydrofolate + H2O -> Formate + H+ + 5,6,7,8-Tetrahydrofolate | cytosol | 3.5.1.10 | k141_110_6 or k141_701_52 | -
Formate-tetrahydrofolate ligase | ATP + Formate + 5,6,7,8-Tetrahydrofolate -> 10-Formyltetrahydrofolate + ADP + Phosphate | cytosol | 6.3.4.3 | k141_480_5 or k141_592_43 | -
Glycine Cleavage System | Glycine + NAD+ + 5,6,7,8-Tetrahydrofolate -> CO2 + 5,10-Methylenetetrahydrofolate + NADH + Ammonium | cytosol | 1.4.4.2, 1.8.1.4, 2.1.2.10 | k141_337_67 or (k141_137_25 and k141_255_6 and k141_337_66 and k141_337_67) or (k141_137_25 and k141_337_66 and k141_337_67 and k141_337_68) or (k141_137_25 and k141_255_6 and k141_330_6 and k141_337_66 and k141_480_2) | -
Methylenetetrahydrofolate dehydrogenase (NADP) | 5,10-Methylenetetrahydrofolate + NADP+ <-> 5,10-Methenyltetrahydrofolate + NADPH | cytosol | 1.5.1.5 | k141_480_5 or k141_592_43 or k141_815_5 | -
Methenyltetrahydrofolate cyclohydrolase | H2O + 5,10-Methenyltetrahydrofolate -> 10-Formyltetrahydrofolate + H+ | cytosol | 1.5.1.15, 3.5.4.9 | k141_815_5 | -
Tetrahydrofolate aminomethyltransferase | H2O + 5,10-Methenyltetrahydrofolate -> 5-Formyltetrahydrofolate + H+ | cytosol | 2.1.2.10 | k141_741_10 or k141_808_2 | -
Aminomethyltransferase | 5-Formyltetrahydrofolate + H+ -> H2O + 5,10-Methenyltetrahydrofolate | cytosol | 2.1.2.10 | k141_255_6 or k141_337_68 or k141_337_75 | -
5 formethyltetrahydrofolate cyclo ligase | 5-Formyltetrahydrofolate + ATP -> ADP + 5,10-Methenyltetrahydrofolate + Phosphate | cytosol | 6.3.3.2 | k141_337_75 or k141_731_5 | -
5-Formyltetrahydrofolate | 5-Formyltetrahydrofolate + L-Glutamate -> N-Formyl-L-glutamate + 5,6,7,8-Tetrahydrofolate | cytosol | 2.1.2.5 | k141_305_3 | -
Methylenetetrahydrofolate dehydrogenase  NAD | 5,10-Methylenetetrahydrofolate + NAD+ -> 5,10-Methenyltetrahydrofolate + NADH | cytosol | 1.5.1.15 | k141_509_118 or k141_592_43 | -
5,10-methylenetetrahydrofolate reductase (NADH) | 2 H+ + 5,10-Methylenetetrahydrofolate + NADH -> 5-Methyltetrahydrofolate + NAD+ | cytosol | 1.5.1.20 | k141_52_11 | -
5 10 methylenetetrahydrofolatereductase  NADPH | 2 H+ + 5,10-Methylenetetrahydrofolate + NADPH -> 5-Methyltetrahydrofolate + NADP+ | cytosol | 1.5.1.20 | k141_509_126 or k141_52_11 or k141_626_3 or k141_857_10 | -
Glycolaldehyde dehydrogenase | Glycolaldehyde + H2O + NAD+ -> Glycolate + 2 H+ + NADH | cytosol | 1.2.1.21 | k141_126_18 or k141_240_66 or k141_382_9 or k141_383_6 or k141_445_37 or k141_472_65 or k141_648_175 or k141_688_10 or k141_80_5 | -
2-amino-4-hydroxy-6-hydroxymethyldihydropteridine diphosphokinase | 2 Amino 4 hydroxy 6 hydroxymethyl 7 8 dihydropteridine + ATP -> 2 Amino 4 hydroxy 6 hydroxymethyl 7 8 dihydropteridine diphosphate + AMP + H+ | cytosol | - | k141_407_8 or k141_502_6 or k141_710_3 or k141_729_205 | -
Dihydropteroate synthase | 2 Amino 4 hydroxy 6 hydroxymethyl 7 8 dihydropteridine diphosphate + 4-Aminobenzoate -> Dihydropteroate + Diphosphate | cytosol | 2.5.1.15 | k141_12_9 or k141_729_205 | -